Pathway: Aminobenzoate degradation - Listeria monocytogenes EGD (serotype 1/2a)
KEGG pathway lmod00627
Organism: Listeria monocytogenes EGD (serotype 1/2a) (Prokaryotes > Bacteria > Bacilli > Listeria)
The steps and any description are KEGG's general ones. This genome's genes are matched to them by orthology.
Class: Metabolism > Xenobiotics biodegradation and metabolism

Reactions
Benzoyl phosphate => Benzoate. Benzoyl phosphate + H2O <=> Benzoate + Orthophosphate (R01421, EC 3.6.1.7). Catalysed by acylphosphatase: LMON_1443.
